One subsystem of AGORA 1.03 Lactobacillus vaginalis ATCC 49540, a genome-scale metabolic model of Lactobacillus vaginalis ATCC 49540: 15 reactions and 10 genes.

- ATP + Dihydropteroate + L-glutamate(1-) → ADP + 7,8-Dihydrofolate + H+ + phosphate in the cytosol. dihydrofolate synthase (EC 6.3.2.12, 6.3.2.17), encoded by 525366.3.peg.1476.
- 7,8-Dihydrofolate + NADP+ ⇌ Folate + NADPH in the cytosol. dihydrofolate reductase, encoded by g.2018.peg.1536.
- 7,8-Dihydrofolate + H+ + NADPH ⇌ NADP+ + 5,6,7,8-Tetrahydrofolate in the cytosol. Dihydrofolate Reductase (EC 1.5.1.3), encoded by 525366.3.peg.975.
- ATP + 4 L-glutamate(1-) + 5,6,7,8-Tetrahydrofolate → pentaglutamyl folate (THF) + ADP + 3 H2O + H+ + phosphate in the cytosol. Folylpolyglutamate Synthetase, encoded by 525366.3.peg.1476.
- ATP + L-glutamate(1-) + 5,6,7,8-Tetrahydrofolate → ADP + H+ + phosphate + Tetrahydrofolyl-[Glu](2) in the cytosol. TetrahydrofolateL-glutamate gamma-ligase (ADP-forming) (EC 6.3.2.17), encoded by g.2018.peg.376 and g.2018.peg.376.
- ATP + Formate + 5,6,7,8-Tetrahydrofolate → 10-Formyltetrahydrofolate + ADP + phosphate in the cytosol. Formate-Tetrahydrofolate Ligase, encoded by g.2018.peg.345.
- 10-Formyltetrahydrofolate + ATP + 4 L-glutamate(1-) → 10-formyltetrahydrofolate-[Glu](5) + ADP + 3 H2O + H+ + phosphate in the cytosol. Folylpolyglutamate Synthetase (10Fthf), encoded by g.2018.peg.376 and g.2018.peg.376.
- H2O + 5,10-Methenyltetrahydrofolate ⇌ 10-Formyltetrahydrofolate + H+ in the cytosol. Methenyltetrahydrofolate Cyclohydrolase (EC 1.5.1.15, 3.5.4.9), encoded by g.2018.peg.345 or (g.2018.peg.195 and g.2018.peg.195).
- 5-Formiminotetrahydrofolate + L-glutamate(1-) ⇌ N-Formimidoyl-L-glutamate + H+ + 5,6,7,8-Tetrahydrofolate in the cytosol. Glutamate formiminotransferase (EC 2.1.2.5) @ Glutamate formyltransferase, encoded by g.2018.peg.539.
- Glycine + NAD+ + 5,6,7,8-Tetrahydrofolate → CO2 + 5,10-Methylenetetrahydrofolate + NADH + Ammonium in the cytosol. Glycine Cleavage System (EC 1.4.4.2, 1.8.1.4, 2.1.2.10), encoded by g.2018.peg.1093.
- 5-Methyltetrahydrofolate + NADP+ ⇌ 2 H+ + 5,10-Methylenetetrahydrofolate + NADPH in the cytosol. methylenetetrahydrofolate reductase NADPH2, encoded by g.2018.peg.1386.
- 5,10-Methylenetetrahydrofolate + NADP+ ⇌ 5,10-Methenyltetrahydrofolate + NADPH in the cytosol. Methylenetetrahydrofolate Dehydrogenase (NADP) (EC 1.5.1.5), encoded by g.2018.peg.195 and g.2018.peg.195.
- 5-formyltetrahydrofolate(2-) + H+ ⇌ H2O + 5,10-Methenyltetrahydrofolate in the cytosol. aminomethyltransferase, encoded by g.2018.peg.1093.
- 5-Methyltetrahydrofolate + NAD+ ⇌ 2 H+ + 5,10-Methylenetetrahydrofolate + NADH in the cytosol. 5-Methyltetrahydrofolate:NAD+ Oxidoreductase / Ec:1.5.1.20, encoded by g.2018.peg.1386.
- 5-formyltetrahydrofolate(2-) + ATP → ADP + 5,10-Methenyltetrahydrofolate + phosphate in the cytosol. 5-Formethyltetrahydrofolate Cyclo-Ligase (EC 6.3.3.2), encoded by g.2018.peg.306.

Subsystem: Folate metabolism